Pathway: O-Antigen nucleotide sugar biosynthesis - Arthrobacter sp. Rue61a
KEGG pathway arr00541
Organism: Arthrobacter sp. Rue61a (Prokaryotes > Bacteria > Actinomycetota > Arthrobacter)
Derived from the reference map by orthology, which does not show that the pathway is active here.
Class: Metabolism > Glycan biosynthesis and metabolism

The O-antigen is a repetitive glycan polymer with a repeat unit of two to six sugar residues, and comprises the outermost and immunogenic domain of the lipopolysaccharide (map00540). Most of the sugar residues are derived from nucleotide sugars and the genes for their biosynthesis seem to be well conserved among Gram-negative bacterial species. They include UDP-sugars synthesized from Glc-1P via UDP-Glc or from GlcNAc-1P via UDP-GlcNAc, GDP-sugars synthesized from Fru-6P via GDP-Man, and dTDP-sugars and CDP-sugars synthesized from Glc-1P via dTDP-Glc and CDP-Glc, respectively. CMP-sugars are also synthesized from UDP-GlcNAc. The O-antigen nucleotide sugar biosynthesis genes often form gene clusters with glycosyltransferase genes and other processing genes such as for translocation and polymerization.

## dTDP-L-Rha biosynthesis, Glc-1P => dTDP-L-Rha (module M00793, complete in this genome)
1. D-Glucose 1-phosphate => dTDP-glucose. dTTP + D-Glucose 1-phosphate <=> Diphosphate + dTDP-glucose (R02328, EC 2.7.7.24). Catalysed by glucose-1-phosphate thymidylyltransferase: rmlA (ARUE_c23210).
2. dTDP-glucose => dTDP-4-oxo-6-deoxy-D-glucose. dTDP-glucose <=> dTDP-4-oxo-6-deoxy-D-glucose + H2O (R06513, EC 4.2.1.46). Catalysed by dTDP-glucose 4,6-dehydratase: rmlB (ARUE_c23200).
3. dTDP-4-oxo-6-deoxy-D-glucose <=> dTDP-4-dehydro-beta-L-rhamnose (R06514, EC 5.1.3.13). Catalysed by dTDP-4-dehydrorhamnose 3,5-epimerase/reductase: rfbC (ARUE_c23190).
4. dTDP-4-dehydro-beta-L-rhamnose => dTDP-L-rhamnose. dTDP-L-rhamnose + NADP+ <=> dTDP-4-dehydro-beta-L-rhamnose + NADPH + H+ (R02777, EC 1.1.1.133). Catalysed by dTDP-4-dehydrorhamnose 3,5-epimerase/reductase: rfbC.

## GDP-L-Fuc biosynthesis, GDP-Man => GDP-L-Fuc (module M01016, complete in this genome)
1. GDP-mannose => GDP-4-dehydro-6-deoxy-D-mannose. GDP-mannose <=> GDP-4-dehydro-6-deoxy-D-mannose + H2O (R00888, EC 4.2.1.47). Catalysed by GDPmannose 4,6-dehydratase: ARUE_c33120.
2. GDP-4-dehydro-6-deoxy-D-mannose => GDP-L-fucose. GDP-L-fucose + NADP+ <=> GDP-4-dehydro-6-deoxy-D-mannose + NADPH + H+ (R05692, EC 1.1.1.271). Catalysed by GDP-L-fucose synthase: ARUE_c33130.

## ADP-LDmanHep biosynthesis, sedoheptulose-7P => ADP-LDmanHep (module M00064, partly present)
1. Sedoheptulose 7-phosphate <=> D-glycero-beta-D-manno-Heptose 7-phosphate (R05645, EC 5.3.1.28). Catalysed by D-sedoheptulose 7-phosphate isomerase: gmhA (ARUE_c01130), ARUE_c10510.
2. D-glycero-beta-D-manno-Heptose 7-phosphate => D-glycero-beta-D-manno-Heptose 1,7-bisphosphate. ATP + D-glycero-beta-D-manno-Heptose 7-phosphate <=> ADP + D-glycero-beta-D-manno-Heptose 1,7-bisphosphate (R05646, EC 2.7.1.167). Catalysed by D-beta-D-heptose 7-phosphate kinase / D-beta-D-heptose 1-phosphate adenosyltransferase: hldE1 (ARUE_c01140), hldE2 (ARUE_c01170).
3. D-glycero-beta-D-manno-Heptose 1,7-bisphosphate => D-glycero-beta-D-manno-Heptose 1-phosphate. D-glycero-beta-D-manno-Heptose 1,7-bisphosphate + H2O <=> D-glycero-beta-D-manno-Heptose 1-phosphate + Orthophosphate (R05647, EC 3.1.3.82). Catalysed by D-glycero-D-manno-heptose 1,7-bisphosphate phosphatase: ARUE_c01090.
4. D-glycero-beta-D-manno-Heptose 1-phosphate => ADP-D-glycero-beta-D-manno-heptose. ATP + D-glycero-beta-D-manno-Heptose 1-phosphate <=> Diphosphate + ADP-D-glycero-beta-D-manno-heptose (R05644, EC 2.7.7.70). Catalysed by D-beta-D-heptose 7-phosphate kinase / D-beta-D-heptose 1-phosphate adenosyltransferase: hldE1, hldE2.
5. ADP-D-glycero-beta-D-manno-heptose => ADP-L-glycero-beta-D-manno-heptose. Reaction R05176. No gene is listed for this step.

## GDP-DDmanHep biosynthesis, sedoheptulose-7P => GDP-DDmanHep (module M01028, partly present)
1. Sedoheptulose 7-phosphate <=> D-glycero-alpha-D-manno-Heptose 7-phosphate (R09769, EC 5.3.1.28). Catalysed by D-sedoheptulose 7-phosphate isomerase: gmhA, ARUE_c10510.
2. D-glycero-alpha-D-manno-Heptose 7-phosphate => D-glycero-alpha-D-manno-Heptose 1,7-bisphosphate. Reaction R09770. No gene is listed for this step.
3. D-glycero-alpha-D-manno-Heptose 1,7-bisphosphate => D-glycero-alpha-D-manno-Heptose 1-phosphate. D-glycero-alpha-D-manno-Heptose 1,7-bisphosphate + H2O <=> D-glycero-alpha-D-manno-Heptose 1-phosphate + Orthophosphate (R09771, EC 3.1.3.83). Catalysed by D-glycero-D-manno-heptose 1,7-bisphosphate phosphatase: ARUE_c01090.
4. D-glycero-alpha-D-manno-Heptose 1-phosphate => GDP-D-glycero-alpha-D-manno-heptose. Reaction R09772. No gene is listed for this step.

## Further reactions
  UDP-glucose => UDP-glucuronate. UDP-glucose + H2O + 2 NAD+ <=> UDP-glucuronate + 2 NADH + 2 H+ (R00286, EC 1.1.1.22). Catalysed by UDPglucose 6-dehydrogenase: tuaD (ARUE_c11170), rkpK (ARUE_c33150).
  UDP-2-acetamido-3-amino-2,3-dideoxy-alpha-D-glucuronate => UDP-2,3-diacetamido-2,3-dideoxy-alpha-D-glucuronate. Acetyl-CoA + UDP-2-acetamido-3-amino-2,3-dideoxy-alpha-D-glucuronate <=> CoA + UDP-2,3-diacetamido-2,3-dideoxy-alpha-D-glucuronate (R10100, EC 2.3.1.201). Catalysed by UDP-2-acetamido-3-amino-2,3-dideoxy-glucuronate N-acetyltransferase: ARUE_c28350.
  D-Mannose 1-phosphate <=> GDP-mannose. GTP + D-Mannose 1-phosphate <=> Diphosphate + GDP-mannose (R00885, EC 2.7.7.13). Catalysed by mannose-1-phosphate guanylyltransferase: manC (ARUE_c11840).
  D-Glucose 1-phosphate <=> UDP-glucose. UTP + D-Glucose 1-phosphate <=> Diphosphate + UDP-glucose (R00289, EC 2.7.7.9). Catalysed by UTP--glucose-1-phosphate uridylyltransferase: yngB (ARUE_c30050).
  N-Acetyl-alpha-D-glucosamine 1-phosphate => UDP-N-acetyl-alpha-D-glucosamine. UTP + N-Acetyl-alpha-D-glucosamine 1-phosphate <=> Diphosphate + UDP-N-acetyl-alpha-D-glucosamine (R00416, EC 2.7.7.23). Catalysed by bifunctional UDP-N-acetylglucosamine pyrophosphorylase / glucosamine-1-phosphate N-acetyltransferase: glmU (ARUE_c12800).

## Compounds on the reference map, across all species
UDP-glucose; UDP-N-acetyl-alpha-D-glucosamine; UDP-alpha-D-galactose; D-Fructose 6-phosphate; GDP-mannose; D-Glucose 1-phosphate; CMP-N-acetylneuraminate; UDP-glucuronate; UDP-N-acetyl-D-galactosamine; N-Acetylneuraminate; D-Mannose 6-phosphate; GDP-L-fucose; CDP-glucose; UDP-D-galacturonate; D-Mannose 1-phosphate; N-Acetyl-D-mannosamine; dTDP-4-dehydro-beta-L-rhamnose; dTDP-glucose; UDP-N-acetyl-D-mannosamine; CDP-4-dehydro-6-deoxy-D-glucose; GDP-4-dehydro-6-deoxy-D-mannose; CDP-abequose; UDP-L-iduronate; GDP-6-deoxy-D-talose; GDP-6-deoxy-D-mannose; dTDP-6-deoxy-beta-L-talose; dTDP-L-rhamnose; CDP-3,6-dideoxy-D-glucose; CDP-3,6-dideoxy-D-mannose; UDP-alpha-D-galactofuranose; dTDP-4-amino-4,6-dideoxy-D-glucose; CDP-4-dehydro-3,6-dideoxy-D-glucose; dTDP-4-amino-4,6-dideoxy-D-galactose; N-Acetyl-alpha-D-glucosamine 1-phosphate; UDP-N-acetyl-2-amino-2-deoxy-D-glucuronate; UDP-2-acetamido-4-dehydro-2,6-dideoxyglucose; UDP-2-acetamido-4-amino-2,4,6-trideoxy-alpha-D-glucose; dTDP-4-acetamido-4,6-dideoxy-D-glucose; UDP-N-acetyl-D-mannosaminouronate; dTDP-D-fucose; dTDP-4-oxo-6-deoxy-D-glucose; dTDP-3-oxo-6-deoxy-D-glucose; dTDP-3-amino-3,6-dideoxy-D-glucose; UDP-N-acetyl-D-galactosaminuronic acid; CDP-4-dehydro-3,6-dideoxy-D-glucose epimer; CDP-ascarylose; UDP-2,3-diacetamido-2,3-dideoxy-alpha-D-glucuronate; UDP-2,3-diacetamido-2,3-dideoxy-alpha-D-mannuronate; UDP-2-acetamido-2,6-dideoxy-beta-L-arabino-hexos-4-ulose; dTDP-3-amino-3,6-dideoxy-alpha-D-galactopyranose; dTDP-3-dehydro-6-deoxy-alpha-D-galactopyranose; UDP-4-amino-4,6-dideoxy-N-acetyl-beta-L-altrosamine; UDP-2,4-bis(acetamido)-2,4,6-trideoxy-beta-L-altropyranose; 2,4-Bis(acetamido)-2,4,6-trideoxy-beta-L-altropyranose; Pseudaminic acid; CMP-pseudaminic acid; dTDP-3-acetamido-3,6-dideoxy-alpha-D-galactopyranose; UDP-2-acetamido-3-amino-2,3-dideoxy-alpha-D-glucuronate; UDP-2-acetamido-2-deoxy-alpha-D-ribo-hex-3-uluronate; dTDP-4-acetamido-4,6-dideoxy-alpha-D-galactose; GDP-4-dehydro-3,6-dideoxy-alpha-D-mannose; GDP-beta-L-colitose; GDP-4-amino-4,6-dideoxy-alpha-D-mannose; GDP-4-acetamido-4,6-dideoxy-alpha-D-mannose; dTDP-alpha-D-fucofuranose; UDP-2-acetamido-2,6-dideoxy-beta-L-talose; UDP-2-acetamido-2,6-dideoxy-beta-L-lyxo-4-hexulose; UDP-N-acetyl-beta-L-fucosamine; UDP-2-acetamido-2-deoxy-alpha-D-galacturonamide; UDP-2,3-dideoxy-2-acetamido-3-acetamidino-alpha-D-mannuronic acid; UDP-2-acetamido-4-(D-alanylamino)-2,4,6-trideoxy-alpha-D-glucopyranose; UDP-2-acetamido-4-(D-alanylamino)-2,4,6-trideoxy-alpha-D-mannopyranose; 2-Acetamido-4-(D-alanylamino)-2,4,6-trideoxy-D-mannopyranose; 5-N-Acetyl-7-N-(D-alanyl)-legionaminic acid; CMP-5-N-acetyl-7-N-(D-alanyl)-legionaminic acid; UDP-2,4-diacetamido-2,4,6-trideoxy-beta-L-idose; UDP-2,4-diacetamido-2,4,6-trideoxy-beta-L-gulose; 2,4-Diacetamido-2,4,6-trideoxy-beta-L-gulose; 5,7-Diacetamido-3,5,7,9-tetradeoxy-L-glycero-D-galacto-non-2-ulosonic acid; CMP-5,7-diacetamido-3,5,7,9-tetradeoxy-L-glycero-D-galacto-non-2-ulosonic acid; dTDP-3-acetamido-3,6-dideoxy-alpha-D-glucose; UDP-2-acetamido-2,6-dideoxy-beta-L-mannose; UDP-2-acetamido-2,6-dideoxy-beta-L-glucose; UDP-2-acetamido-2,6-dideoxy-alpha-D-galactose; UDP-2-acetamido-2,6-dideoxy-alpha-D-glucose; UDP-2,6-dideoxy-2-acetamidino-beta-L-galactose; UDP-4-amino-4,6-dideoxy-N-acetyl-beta-L-idosamine; GDP-N-formyl-alpha-D-perosamine; UDP-2-acetamido-4-amino-2,4,6-trideoxy-D-galactose; UDP-2-acetamido-2-deoxy-L-altruronic acid

## Modules complete in this genome
  dTDP-L-Rha biosynthesis, Glc-1P => dTDP-L-Rha (M00793)
  GDP-L-Fuc biosynthesis, GDP-Man => GDP-L-Fuc (M01016)

## Related pathways
  Amino sugar and nucleotide sugar metabolism
